Tryptophan metabolism in Lactiplantibacillus plantarum
Subsystem of Lactobacillus plantarum strain Nizo2457 (Tjmoutinho/Lactobacillus), a genome-scale metabolic model of Lactiplantibacillus plantarum. It holds 4 reactions and 3 genes.
The model file names no subsystems; reactions are grouped by the subsystem or pathway that their identifiers have in BiGG, VMH, KEGG or MetaCyc, so a group may be only a fragment of its pathway.

- H2O + NADP + 5-(2'-Formylethyl)-4,6-dihydroxypicolinate ⇌ NADPH + 2 H+ + 5-(2'-Carboxyethyl)-4,6-dihydroxypicolinate in the cytosol. rxn03366 (EC 1.2.1.-), encoded by 1590_._239_._peg_._2635.
- H2O + NAD + 5-(2'-Formylethyl)-4,6-dihydroxypicolinate ⇌ NADH + 2 H+ + 5-(2'-Carboxyethyl)-4,6-dihydroxypicolinate in the cytosol. rxn03365 (EC 1.2.1.-), encoded by 1590_._239_._peg_._2635.
- NAD + CoA + H+ + 2-Oxoadipate ⇌ NADH + CO2 + Glutaryl-CoA in the cytosol. 2-oxoadipate dehydrogenase complex (EC 1.2.4.2, 1.8.1.4, 2.3.1.61), encoded by 1590_._239_._peg_._2430.
- H2O + Indole-3-acetamide → NH3 + Indoleacetate in the cytosol. Indole-3-acetamide amidohydrolase (EC 3.5.1.4), encoded by 1590_._239_._peg_._3268.